A KEGG organism pathway
Organism: Ehrlichia sennetsu (Prokaryotes > Bacteria > Alphaproteobacteria > Ehrlichia)
Derived from the reference map by orthology, which does not show that the pathway is active here.

## Reaction sequence 1
(1) Oxaloacetate + Acetyl-CoA => Citrate. Citrate + CoA <=> Acetyl-CoA + H2O + Oxaloacetate (R00351, EC 2.3.3.1). Catalysed by citrate synthase: gltA (NSE_0730).
(2) Citrate => Isocitrate. Citrate <=> cis-Aconitate + H2O (R01325, EC 4.2.1.3). Catalysed by aconitate hydratase A / 2-methylisocitrate dehydratase: acnA (NSE_0600). Then: Isocitrate <=> cis-Aconitate + H2O (R01900, EC 4.2.1.3). Catalysed by aconitate hydratase A / 2-methylisocitrate dehydratase: acnA. Alternatively: Citrate <=> Isocitrate (R01324, EC 4.2.1.3). Catalysed by aconitate hydratase A / 2-methylisocitrate dehydratase: acnA.
(3) Isocitrate => 2-Oxoglutarate. Isocitrate + NADP+ <=> Oxalosuccinate + NADPH + H+ (R01899, EC 1.1.1.42). Catalysed by isocitrate dehydrogenase: NSE_0172. Then: Oxalosuccinate <=> 2-Oxoglutarate + CO2 (R00268, EC 1.1.1.42). Catalysed by isocitrate dehydrogenase: NSE_0172. Alternatively: Isocitrate + NADP+ <=> 2-Oxoglutarate + CO2 + NADPH + H+ (R00267, EC 1.1.1.42). Catalysed by isocitrate dehydrogenase: NSE_0172.

## Further reactions
* N-Acetyl-L-glutamate 5-semialdehyde => N-Acetylornithine. N-Acetylornithine + 2-Oxoglutarate <=> N-Acetyl-L-glutamate 5-semialdehyde + L-Glutamate (R02283, EC 2.6.1.11). Catalysed by acetylornithine/N-succinyldiaminopimelate aminotransferase: argD (NSE_0850).
* 4-Phospho-L-aspartate => L-Aspartate 4-semialdehyde. L-Aspartate 4-semialdehyde + Orthophosphate + NADP+ <=> 4-Phospho-L-aspartate + NADPH + H+ (R02291, EC 1.2.1.11). Catalysed by aspartate-semialdehyde dehydrogenase: asd (NSE_0260).
* Links 2-Oxoglutarate + L-Phenylalanine and L-Glutamate + Phenylpyruvate. L-Phenylalanine + 2-Oxoglutarate <=> Phenylpyruvate + L-Glutamate (R00694, EC 2.6.1.1). Catalysed by aspartate aminotransferase: NSE_0758.
* Links 2-Oxoglutarate + L-Tyrosine and L-Glutamate + 3-(4-Hydroxyphenyl)pyruvate. L-Tyrosine + 2-Oxoglutarate <=> 3-(4-Hydroxyphenyl)pyruvate + L-Glutamate (R00734, EC 2.6.1.1). Catalysed by aspartate aminotransferase: NSE_0758.
* 2-Oxoglutarate => Succinyl-CoA. 2-Oxoglutarate + CoA + NAD+ <=> Succinyl-CoA + CO2 + NADH + H+ (R08549, EC 1.2.1.105). Catalysed by 2-oxoglutarate dehydrogenase E1 component: sucA (NSE_0578); dihydrolipoyl dehydrogenase: lpdA-1 (NSE_0463), lpdA-2 (NSE_0671); 2-oxoglutarate dehydrogenase E2 component (dihydrolipoamide succinyltransferase): sucB (NSE_0548).
* 2-Oxoadipate => Glutaryl-CoA. 2-Oxoadipate + CoA + NAD+ <=> Glutaryl-CoA + CO2 + NADH + H+ (R01933, EC 1.2.1.-). Catalysed by dihydrolipoyl dehydrogenase: lpdA-1, lpdA-2; 2-oxoglutarate dehydrogenase E2 component (dihydrolipoamide succinyltransferase): sucB.
* Pyruvate => Acetyl-CoA. Pyruvate + CoA + NAD+ <=> Acetyl-CoA + CO2 + NADH + H+ (R00209, EC 1.2.1.104). Catalysed by pyruvate dehydrogenase E1 component subunit alpha: pdhA (NSE_0802); pyruvate dehydrogenase E1 component subunit beta: NSE_0746; dihydrolipoyl dehydrogenase: lpdA-1, lpdA-2; pyruvate dehydrogenase E2 component (dihydrolipoyllysine-residue acetyltransferase): pdhC (NSE_0953).
* 3-Methyl-2-oxobutanoic acid => 2-Methylpropanoyl-CoA. 3-Methyl-2-oxobutanoic acid + CoA + NAD+ <=> 2-Methylpropanoyl-CoA + CO2 + NADH + H+ (R01210, EC 1.2.1.25). Catalysed by dihydrolipoyl dehydrogenase: lpdA-1, lpdA-2.
* (S)-3-Methyl-2-oxopentanoic acid => (S)-2-Methylbutanoyl-CoA. (S)-3-Methyl-2-oxopentanoic acid + CoA + NAD+ <=> (S)-2-Methylbutanoyl-CoA + CO2 + NADH + H+ (R03171, EC 1.2.1.25). Catalysed by dihydrolipoyl dehydrogenase: lpdA-1, lpdA-2.
* Oxaloacetate <=> L-Aspartate. L-Aspartate + 2-Oxoglutarate <=> Oxaloacetate + L-Glutamate (R00355, EC 2.6.1.1). Catalysed by aspartate aminotransferase: NSE_0758.
* 4-Methyl-2-oxopentanoate => 3-Methylbutanoyl-CoA. 4-Methyl-2-oxopentanoate + CoA + NAD+ <=> 3-Methylbutanoyl-CoA + CO2 + NADH + H+ (R01651, EC 1.2.1.25). Catalysed by dihydrolipoyl dehydrogenase: lpdA-1, lpdA-2.

Name of this pathway: 2-Oxocarboxylic acid metabolism - Ehrlichia sennetsu
KEGG pathway nse01210
Class: Pathway map

2-Oxocarboxylic acids, also called 2-oxo acids and alpha-keto acids, are the most elementary set of metabolites that includes pyruvate (2-oxopropanoate), 2-oxobutanoate, oxaloacetate (2-oxosuccinate) and 2-oxoglutarate. This diagram illustrates the architecture of chain extension and modification reaction modules for 2-oxocarboxylic acids. The chain extension module RM001 is a tricarboxylic pathway where acetyl-CoA derived carbon is used to extend the chain length by one. The chain modification modules RM002 (including RM032) and RM033, together with a reductive amination step (RC00006 or RC00036), generate basic and branched-chain amino acids, respectively. The modification module RM030 is used in the biosynthesis of glucosinolates, a class of plant secondary metabolites, for conversion to oxime followed by addition of thio-glucose moiety. Furthermore, the chain extension from 2-oxoadipate to 2-oxosuberate is followed by coenzyme B biosynthesis in methonogenic archaea.

## Modules complete in this genome
* Citrate cycle, first carbon oxidation, oxaloacetate => 2-oxoglutarate (M00010)
* Citrate cycle, second carbon oxidation, 2-oxoglutarate => oxaloacetate (M00011)
* Pyruvate oxidation, pyruvate => acetyl-CoA (M00307)
